A KEGG organism pathway
Organism: Trichoderma reesei RUT C-30 (Eukaryotes > Fungi > Ascomycetes > Sordariomycetes) (part 1 of 3)
The steps and any description are KEGG's general ones. This genome's genes are matched to them by orthology.

Reaction sequence 1
1. trans,trans-Farnesyl diphosphate <=> Presqualene diphosphate. 2 trans,trans-Farnesyl diphosphate <=> Diphosphate + Presqualene diphosphate (R00702, EC 2.5.1.21). Catalysed by farnesyl-diphosphate farnesyltransferase: M419DRAFT_25484.
2. Presqualene diphosphate <=> Squalene. Presqualene diphosphate + NADPH + H+ <=> Diphosphate + Squalene + NADP+ (R02872, EC 2.5.1.21). Catalysed by farnesyl-diphosphate farnesyltransferase: M419DRAFT_25484.
3. Squalene <=> (S)-2,3-Epoxysqualene. Squalene + Oxygen + [Reduced NADPH---hemoprotein reductase] <=> (S)-2,3-Epoxysqualene + [Oxidized NADPH---hemoprotein reductase] + H2O (R02874, EC 1.14.14.17). Catalysed by squalene monooxygenase: M419DRAFT_109136.
4. (S)-2,3-Epoxysqualene <=> Lanosterol (R03199, EC 5.4.99.7). Catalysed by lanosterol synthase: M419DRAFT_136748.
5. Lanosterol <=> 4,4-Dimethyl-5alpha-cholesta-8,14,24-trien-3beta-ol. Lanosterol + 3 [Reduced NADPH---hemoprotein reductase] + 3 Oxygen <=> 4,4-Dimethyl-5alpha-cholesta-8,14,24-trien-3beta-ol + Formate + 3 [Oxidized NADPH---hemoprotein reductase] + 4 H2O (R05640, EC 1.14.14.154). Catalysed by sterol 14alpha-demethylase: M419DRAFT_107898.
6. 4,4-Dimethyl-5alpha-cholesta-8,14,24-trien-3beta-ol <=> 14-Demethyllanosterol. 14-Demethyllanosterol + NADP+ <=> 4,4-Dimethyl-5alpha-cholesta-8,14,24-trien-3beta-ol + NADPH + H+ (R05639, EC 1.3.1.70). Catalysed by Delta14-sterol reductase: M419DRAFT_141503, M419DRAFT_99422.
7. 14-Demethyllanosterol <=> 4alpha-Methylzymosterol-4-carboxylate. 14-Demethyllanosterol + 6 Ferrocytochrome b5 + 3 Oxygen + 6 H+ <=> 4alpha-Methylzymosterol-4-carboxylate + 6 Ferricytochrome b5 + 4 H2O (R07509, EC 1.14.18.9). Catalysed by methylsterol monooxygenase: M419DRAFT_121962.
8. 4alpha-Methylzymosterol-4-carboxylate <=> 3-Keto-4-methylzymosterol. 4alpha-Methylzymosterol-4-carboxylate + NADP+ <=> 3-Keto-4-methylzymosterol + NADPH + H+ + CO2 (R07494, EC 1.1.1.170). Catalysed by sterol-4alpha-carboxylate 3-dehydrogenase (decarboxylating): M419DRAFT_25332.
9. 3-Keto-4-methylzymosterol <=> 4alpha-Methylzymosterol. 3-Keto-4-methylzymosterol + NADPH + H+ <=> 4alpha-Methylzymosterol + NADP+ (R07495, EC 1.1.1.270). Catalysed by 3-keto steroid reductase: M419DRAFT_72950.
10. 4alpha-Methylzymosterol <=> 4alpha-Carboxy-5alpha-cholesta-8,24-dien-3beta-ol. 4alpha-Methylzymosterol + 6 Ferrocytochrome b5 + 3 Oxygen + 6 H+ <=> 4alpha-Carboxy-5alpha-cholesta-8,24-dien-3beta-ol + 6 Ferricytochrome b5 + 4 H2O (R12403, EC 1.14.18.9). Catalysed by methylsterol monooxygenase: M419DRAFT_121962.
11. 4alpha-Carboxy-5alpha-cholesta-8,24-dien-3beta-ol <=> Zymosterone. 4alpha-Carboxy-5alpha-cholesta-8,24-dien-3beta-ol + NADP+ <=> Zymosterone + NADPH + H+ + CO2 (R12404, EC 1.1.1.170). Catalysed by sterol-4alpha-carboxylate 3-dehydrogenase (decarboxylating): M419DRAFT_25332.
12. Zymosterone <=> Zymosterol. Zymosterone + NADPH + H+ <=> Zymosterol + NADP+ (R12405, EC 1.1.1.270). Catalysed by 3-keto steroid reductase: M419DRAFT_72950.
13. Zymosterol <=> Fecosterol. S-Adenosyl-L-methionine + Zymosterol <=> S-Adenosyl-L-homocysteine + Fecosterol (R04427, EC 2.1.1.41). Catalysed by sterol 24-C-methyltransferase: M419DRAFT_108988, M419DRAFT_72858.
14. Fecosterol <=> Episterol (R07497). Catalysed by C-8 sterol isomerase: M419DRAFT_138240.
15. Episterol <=> 5-Dehydroepisterol. Episterol + 2 Ferrocytochrome b5 + Oxygen + 2 H+ <=> 5-Dehydroepisterol + 2 Ferricytochrome b5 + 2 H2O (R07491, EC 1.14.19.20). Catalysed by Delta7-sterol 5-desaturase: M419DRAFT_104664.
16. 5-Dehydroepisterol <=> Ergosta-5,7,22,24(28)-tetraen-3beta-ol. 5-Dehydroepisterol + NADPH + H+ + Oxygen <=> Ergosta-5,7,22,24(28)-tetraen-3beta-ol + NADP+ + 2 H2O (R07506, EC 1.14.19.41). Catalysed by sterol 22-desaturase: M419DRAFT_141218, M419DRAFT_74177.
17. Ergosta-5,7,22,24(28)-tetraen-3beta-ol <=> Ergosterol. Ergosterol + NADP+ <=> Ergosta-5,7,22,24(28)-tetraen-3beta-ol + NADPH + H+ (R05641, EC 1.3.1.71). Catalysed by Delta24(24(1))-sterol reductase: M419DRAFT_25295.
18. Ergosterol => Vitamin D2. Ergosterol + hn <=> Vitamin D2 (R03677). Non-enzymatic.

Reaction sequence 2
1. Pyruvate <=> (S)-2-Acetolactate. (S)-2-Acetolactate + CO2 <=> 2 Pyruvate (R00226, EC 2.2.1.6). Catalysed by acetolactate synthase I/II/III large subunit: M419DRAFT_94456; acetolactate synthase I/III small subunit: M419DRAFT_31869.
2. (S)-2-Acetolactate <=> 3-Hydroxy-3-methyl-2-oxobutanoic acid (R05071, EC 1.1.1.86). Catalysed by ketol-acid reductoisomerase: M419DRAFT_103003.
3. 3-Hydroxy-3-methyl-2-oxobutanoic acid <=> (R)-2,3-Dihydroxy-3-methylbutanoate. (R)-2,3-Dihydroxy-3-methylbutanoate + NADP+ <=> 3-Hydroxy-3-methyl-2-oxobutanoic acid + NADPH + H+ (R04440, EC 1.1.1.86). Catalysed by ketol-acid reductoisomerase: M419DRAFT_103003.
  Alternative to steps 2-3: (S)-2-Acetolactate => (R)-2,3-Dihydroxy-3-methylbutanoate. (R)-2,3-Dihydroxy-3-methylbutanoate + NADP+ <=> (S)-2-Acetolactate + NADPH + H+ (R04439, EC 1.1.1.86). Catalysed by ketol-acid reductoisomerase: M419DRAFT_103003.
4. (R)-2,3-Dihydroxy-3-methylbutanoate <=> 3-Methyl-2-oxobutanoic acid. (R)-2,3-Dihydroxy-3-methylbutanoate <=> 3-Methyl-2-oxobutanoic acid + H2O (R04441, EC 4.2.1.9). Catalysed by dihydroxy-acid dehydratase: M419DRAFT_86103, M419DRAFT_96800.
5. 3-Methyl-2-oxobutanoic acid <=> L-Valine. L-Valine + 2-Oxoglutarate <=> 3-Methyl-2-oxobutanoic acid + L-Glutamate (R01214, EC 2.6.1.42). Catalysed by branched-chain amino acid aminotransferase: M419DRAFT_108042, M419DRAFT_115285, M419DRAFT_96506.
6. New starting compound: 2-Oxobutanoate <=> (S)-2-Aceto-2-hydroxybutanoate. Pyruvate + 2-Oxobutanoate <=> (S)-2-Aceto-2-hydroxybutanoate + CO2 (R08648, EC 2.2.1.6). Catalysed by acetolactate synthase I/II/III large subunit: M419DRAFT_94456; acetolactate synthase I/III small subunit: M419DRAFT_31869.
7. (S)-2-Aceto-2-hydroxybutanoate <=> (R)-3-Hydroxy-3-methyl-2-oxopentanoate (R05069, EC 1.1.1.86). Catalysed by ketol-acid reductoisomerase: M419DRAFT_103003.
8. (R)-3-Hydroxy-3-methyl-2-oxopentanoate <=> (R)-2,3-Dihydroxy-3-methylpentanoate. (R)-2,3-Dihydroxy-3-methylpentanoate + NADP+ <=> (R)-3-Hydroxy-3-methyl-2-oxopentanoate + NADPH + H+ (R05068, EC 1.1.1.86). Catalysed by ketol-acid reductoisomerase: M419DRAFT_103003.
9. (R)-2,3-Dihydroxy-3-methylpentanoate <=> (S)-3-Methyl-2-oxopentanoic acid. (R)-2,3-Dihydroxy-3-methylpentanoate <=> (S)-3-Methyl-2-oxopentanoic acid + H2O (R05070, EC 4.2.1.9). Catalysed by dihydroxy-acid dehydratase: M419DRAFT_86103, M419DRAFT_96800.
10. (S)-3-Methyl-2-oxopentanoic acid <=> L-Isoleucine. L-Isoleucine + 2-Oxoglutarate <=> (S)-3-Methyl-2-oxopentanoic acid + L-Glutamate (R02199, EC 2.6.1.42). Catalysed by branched-chain amino acid aminotransferase: M419DRAFT_108042, M419DRAFT_115285, M419DRAFT_96506.

Reaction sequence 3
1. 5-Phospho-alpha-D-ribose 1-diphosphate <=> 1-(5-Phospho-D-ribosyl)-ATP. 1-(5-Phospho-D-ribosyl)-ATP + Diphosphate <=> ATP + 5-Phospho-alpha-D-ribose 1-diphosphate (R01071, EC 2.4.2.17). Catalysed by ATP phosphoribosyltransferase: M419DRAFT_114352.
2. 1-(5-Phospho-D-ribosyl)-ATP <=> Phosphoribosyl-AMP. 1-(5-Phospho-D-ribosyl)-ATP + H2O <=> Phosphoribosyl-AMP + Diphosphate (R04035, EC 3.6.1.31). Catalysed by phosphoribosyl-ATP pyrophosphohydrolase / phosphoribosyl-AMP cyclohydrolase / histidinol dehydrogenase: M419DRAFT_82815.
3. Phosphoribosyl-AMP <=> 5-(5-Phospho-D-ribosylaminoformimino)-1-(5-phosphoribosyl)-imidazole-4-carboxamide. Phosphoribosyl-AMP + H2O <=> 5-(5-Phospho-D-ribosylaminoformimino)-1-(5-phosphoribosyl)-imidazole-4-carboxamide (R04037, EC 3.5.4.19). Catalysed by phosphoribosyl-ATP pyrophosphohydrolase / phosphoribosyl-AMP cyclohydrolase / histidinol dehydrogenase: M419DRAFT_82815.
4. 5-(5-Phospho-D-ribosylaminoformimino)-1-(5-phosphoribosyl)-imidazole-4-carboxamide <=> N-(5'-Phospho-D-1'-ribulosylformimino)-5-amino-1-(5''-phospho-D-ribosyl)-4-imidazolecarboxamide (R04640, EC 5.3.1.16). Catalysed by phosphoribosylformimino-5-aminoimidazole carboxamide ribotide isomerase: M419DRAFT_5984.
5. N-(5'-Phospho-D-1'-ribulosylformimino)-5-amino-1-(5''-phospho-D-ribosyl)-4-imidazolecarboxamide <=> D-erythro-1-(Imidazol-4-yl)glycerol 3-phosphate. N-(5'-Phospho-D-1'-ribulosylformimino)-5-amino-1-(5''-phospho-D-ribosyl)-4-imidazolecarboxamide + L-Glutamine <=> D-erythro-1-(Imidazol-4-yl)glycerol 3-phosphate + 1-(5'-Phosphoribosyl)-5-amino-4-imidazolecarboxamide + L-Glutamate (R04558, EC 4.3.2.10). Catalysed by imidazole glycerol-phosphate synthase: M419DRAFT_26312.
6. D-erythro-1-(Imidazol-4-yl)glycerol 3-phosphate <=> 3-(Imidazol-4-yl)-2-oxopropyl phosphate. D-erythro-1-(Imidazol-4-yl)glycerol 3-phosphate <=> 3-(Imidazol-4-yl)-2-oxopropyl phosphate + H2O (R03457, EC 4.2.1.19). Catalysed by imidazoleglycerol-phosphate dehydratase: M419DRAFT_122834.
7. 3-(Imidazol-4-yl)-2-oxopropyl phosphate <=> L-Histidinol phosphate. L-Histidinol phosphate + 2-Oxoglutarate <=> 3-(Imidazol-4-yl)-2-oxopropyl phosphate + L-Glutamate (R03243, EC 2.6.1.9). Catalysed by histidinol-phosphate aminotransferase: M419DRAFT_95336.
8. L-Histidinol phosphate <=> L-Histidinol. L-Histidinol phosphate + H2O <=> L-Histidinol + Orthophosphate (R03013, EC 3.1.3.15). Catalysed by histidinol-phosphatase (PHP family): M419DRAFT_83911.
9. L-Histidinol <=> L-Histidinal. L-Histidinol + NAD+ <=> L-Histidinal + NADH + H+ (R03012, EC 1.1.1.23). Catalysed by phosphoribosyl-ATP pyrophosphohydrolase / phosphoribosyl-AMP cyclohydrolase / histidinol dehydrogenase: M419DRAFT_82815.
10. L-Histidinal <=> L-Histidine. L-Histidinal + H2O + NAD+ <=> L-Histidine + NADH + H+ (R01163, EC 1.1.1.23). Catalysed by phosphoribosyl-ATP pyrophosphohydrolase / phosphoribosyl-AMP cyclohydrolase / histidinol dehydrogenase: M419DRAFT_82815.

Reaction sequence 4
1. Glycine <=> 5-Aminolevulinate. Succinyl-CoA + Glycine <=> 5-Aminolevulinate + CoA + CO2 (R00830, EC 2.3.1.37). Catalysed by 5-aminolevulinate synthase: M419DRAFT_71023.
2. 5-Aminolevulinate <=> Porphobilinogen. 2 5-Aminolevulinate <=> Porphobilinogen + 2 H2O (R00036, EC 4.2.1.24). Catalysed by porphobilinogen synthase: M419DRAFT_101635.
3. Porphobilinogen <=> Hydroxymethylbilane. 4 Porphobilinogen + H2O <=> Hydroxymethylbilane + 4 Ammonia (R00084, EC 2.5.1.61). Catalysed by hydroxymethylbilane synthase: M419DRAFT_128965, M419DRAFT_133213.
4. Hydroxymethylbilane <=> Uroporphyrinogen III. Hydroxymethylbilane <=> Uroporphyrinogen III + H2O (R03165, EC 4.2.1.75). Catalysed by uroporphyrinogen-III synthase: M419DRAFT_77750.
5. Uroporphyrinogen III <=> Coproporphyrinogen III. Uroporphyrinogen III <=> Coproporphyrinogen III + 4 CO2 (R03197, EC 4.1.1.37). Catalysed by uroporphyrinogen decarboxylase: M419DRAFT_80225.
6. Coproporphyrinogen III <=> Protoporphyrinogen IX. Coproporphyrinogen III + Oxygen <=> Protoporphyrinogen IX + 2 CO2 + 2 H2O (R03220, EC 1.3.3.3). Catalysed by coproporphyrinogen III oxidase: M419DRAFT_102759.
7. Protoporphyrinogen IX <=> Protoporphyrin. Protoporphyrinogen IX + 3 Oxygen <=> Protoporphyrin + 3 Hydrogen peroxide (R03222, EC 1.3.3.4). Catalysed by protoporphyrinogen/coproporphyrinogen III oxidase: M419DRAFT_137307.
8. Protoporphyrin <=> Heme. Protoporphyrin + Fe2+ <=> Heme + 2 H+ (R00310, EC 4.98.1.1). Catalysed by protoporphyrin/coproporphyrin ferrochelatase: M419DRAFT_141244.

Reaction sequence 5
1. Phosphoenolpyruvate + D-Erythrose 4-phosphate <=> 2-Dehydro-3-deoxy-D-arabino-heptonate 7-phosphate. Phosphoenolpyruvate + D-Erythrose 4-phosphate + H2O <=> 2-Dehydro-3-deoxy-D-arabino-heptonate 7-phosphate + Orthophosphate (R01826, EC 2.5.1.54). Catalysed by 3-deoxy-7-phosphoheptulonate synthase: M419DRAFT_106427, M419DRAFT_135290, M419DRAFT_87457, M419DRAFT_98204.
2. 2-Dehydro-3-deoxy-D-arabino-heptonate 7-phosphate <=> 3-Dehydroquinate. 2-Dehydro-3-deoxy-D-arabino-heptonate 7-phosphate <=> 3-Dehydroquinate + Orthophosphate (R03083, EC 4.2.3.4). Catalysed by pentafunctional AROM polypeptide: M419DRAFT_105065.
3. 3-Dehydroquinate <=> 3-Dehydroshikimate. 3-Dehydroquinate <=> 3-Dehydroshikimate + H2O (R03084, EC 4.2.1.10). Catalysed by 3-dehydroquinate dehydratase I: M419DRAFT_133064; 3-dehydroquinate dehydratase II: M419DRAFT_10339; pentafunctional AROM polypeptide: M419DRAFT_105065.
4. 3-Dehydroshikimate <=> Shikimate. Shikimate + NADP+ <=> 3-Dehydroshikimate + NADPH + H+ (R02413, EC 1.1.1.25). Catalysed by pentafunctional AROM polypeptide: M419DRAFT_105065.
5. Shikimate <=> Shikimate 3-phosphate. ATP + Shikimate <=> ADP + Shikimate 3-phosphate (R02412, EC 2.7.1.71). Catalysed by pentafunctional AROM polypeptide: M419DRAFT_105065.
6. Shikimate 3-phosphate <=> 5-O-(1-Carboxyvinyl)-3-phosphoshikimate. Phosphoenolpyruvate + Shikimate 3-phosphate <=> Orthophosphate + 5-O-(1-Carboxyvinyl)-3-phosphoshikimate (R03460, EC 2.5.1.19). Catalysed by pentafunctional AROM polypeptide: M419DRAFT_105065.
7. 5-O-(1-Carboxyvinyl)-3-phosphoshikimate <=> Chorismate. 5-O-(1-Carboxyvinyl)-3-phosphoshikimate <=> Chorismate + Orthophosphate (R01714, EC 4.2.3.5). Catalysed by chorismate synthase: M419DRAFT_142981.

Reaction sequence 6
1. Chorismate <=> Anthranilate. Chorismate + Ammonia <=> Anthranilate + Pyruvate + H2O (R00985, EC 4.1.3.27). Catalysed by anthranilate synthase component I: M419DRAFT_125983; anthranilate synthase / indole-3-glycerol phosphate synthase / phosphoribosylanthranilate isomerase: M419DRAFT_87051. Alternatively: Chorismate + L-Glutamine <=> Anthranilate + Pyruvate + L-Glutamate (R00986, EC 4.1.3.27). Catalysed by anthranilate synthase component I: M419DRAFT_125983; anthranilate synthase / indole-3-glycerol phosphate synthase / phosphoribosylanthranilate isomerase: M419DRAFT_87051.
2. Anthranilate <=> N-(5-Phospho-D-ribosyl)anthranilate. N-(5-Phospho-D-ribosyl)anthranilate + Diphosphate <=> Anthranilate + 5-Phospho-alpha-D-ribose 1-diphosphate (R01073, EC 2.4.2.18). Catalysed by anthranilate phosphoribosyltransferase: M419DRAFT_136200.
3. N-(5-Phospho-D-ribosyl)anthranilate <=> 1-(2-Carboxyphenylamino)-1-deoxy-D-ribulose 5-phosphate (R03509, EC 5.3.1.24). Catalysed by anthranilate synthase / indole-3-glycerol phosphate synthase / phosphoribosylanthranilate isomerase: M419DRAFT_87051.
4. 1-(2-Carboxyphenylamino)-1-deoxy-D-ribulose 5-phosphate <=> Indoleglycerol phosphate. 1-(2-Carboxyphenylamino)-1-deoxy-D-ribulose 5-phosphate <=> Indoleglycerol phosphate + CO2 + H2O (R03508, EC 4.1.1.48). Catalysed by anthranilate synthase / indole-3-glycerol phosphate synthase / phosphoribosylanthranilate isomerase: M419DRAFT_87051.
5. Indoleglycerol phosphate <=> L-Tryptophan. L-Serine + Indoleglycerol phosphate <=> L-Tryptophan + D-Glyceraldehyde 3-phosphate + H2O (R02722, EC 4.2.1.20). Catalysed by tryptophan synthase: M419DRAFT_114390.

Reaction sequence 7
1. Acetyl-CoA + Oxaloacetate <=> Citrate. Citrate + CoA <=> Acetyl-CoA + H2O + Oxaloacetate (R00351, EC 2.3.3.1, 2.3.3.5). Catalysed by citrate synthase: M419DRAFT_24912; 2-methylcitrate synthase: M419DRAFT_11095.
2. Citrate <=> cis-Aconitate. Citrate <=> cis-Aconitate + H2O (R01325, EC 4.2.1.3). Catalysed by aconitate hydratase: M419DRAFT_24798.
3. cis-Aconitate <=> Isocitrate. Isocitrate <=> cis-Aconitate + H2O (R01900, EC 4.2.1.3). Catalysed by aconitate hydratase: M419DRAFT_24798.
4. Isocitrate <=> Glyoxylate. Isocitrate <=> Succinate + Glyoxylate (R00479, EC 4.1.3.1). Catalysed by isocitrate/methylisocitrate lyase: M419DRAFT_132696, M419DRAFT_25052.
5. Acetyl-CoA + Glyoxylate <=> (S)-Malate. (S)-Malate + CoA <=> Acetyl-CoA + H2O + Glyoxylate (R00472, EC 2.3.3.9). Catalysed by malate synthase: M419DRAFT_82415.
6. (S)-Malate <=> Oxaloacetate. (S)-Malate + NAD+ <=> Oxaloacetate + NADH + H+ (R00342, EC 1.1.1.37). Catalysed by malate dehydrogenase: M419DRAFT_138994, M419DRAFT_39524.

Reaction sequence 8
1. L-Aspartate <=> 4-Phospho-L-aspartate. ATP + L-Aspartate <=> ADP + 4-Phospho-L-aspartate (R00480, EC 2.7.2.4). Catalysed by aspartate kinase: M419DRAFT_115584.
2. 4-Phospho-L-aspartate <=> L-Aspartate 4-semialdehyde. L-Aspartate 4-semialdehyde + Orthophosphate + NADP+ <=> 4-Phospho-L-aspartate + NADPH + H+ (R02291, EC 1.2.1.11). Catalysed by aspartate-semialdehyde dehydrogenase: M419DRAFT_100531.
3. L-Aspartate 4-semialdehyde <=> L-Homoserine. L-Homoserine + NAD+ <=> L-Aspartate 4-semialdehyde + NADH + H+ (R01773, EC 1.1.1.3). Catalysed by homoserine dehydrogenase: M419DRAFT_141993. Alternatively: L-Homoserine + NADP+ <=> L-Aspartate 4-semialdehyde + NADPH + H+ (R01775, EC 1.1.1.3). Catalysed by homoserine dehydrogenase: M419DRAFT_141993.
4. L-Homoserine <=> O-Phospho-L-homoserine. ATP + L-Homoserine <=> ADP + O-Phospho-L-homoserine (R01771, EC 2.7.1.39). Catalysed by homoserine kinase: M419DRAFT_105289.
5. O-Phospho-L-homoserine <=> L-Threonine. O-Phospho-L-homoserine + H2O <=> L-Threonine + Orthophosphate (R01466, EC 4.2.3.1). Catalysed by threonine synthase: M419DRAFT_23498, M419DRAFT_87314.

Reaction sequence 9
1. 3-Methyl-2-oxobutanoic acid + Acetyl-CoA <=> alpha-Isopropylmalate. alpha-Isopropylmalate + CoA <=> Acetyl-CoA + 3-Methyl-2-oxobutanoic acid + H2O (R01213, EC 2.3.3.13). Catalysed by 2-isopropylmalate synthase: M419DRAFT_100716.
2. alpha-Isopropylmalate <=> (2R,3S)-3-Isopropylmalate. alpha-Isopropylmalate <=> 2-Isopropylmaleate + H2O (R03968, EC 4.2.1.33). Catalysed by 3-isopropylmalate dehydratase: M419DRAFT_135773. Then: (2R,3S)-3-Isopropylmalate <=> 2-Isopropylmaleate + H2O (R04001, EC 4.2.1.33). Catalysed by 3-isopropylmalate dehydratase: M419DRAFT_135773.
3. (2R,3S)-3-Isopropylmalate => 4-Methyl-2-oxopentanoate. (2R,3S)-3-Isopropylmalate + NAD+ <=> (2S)-2-Isopropyl-3-oxosuccinate + NADH + H+ (R04426, EC 1.1.1.85). Catalysed by 3-isopropylmalate dehydrogenase: M419DRAFT_110457, M419DRAFT_92414. Then: 4-Methyl-2-oxopentanoate + CO2 <=> (2S)-2-Isopropyl-3-oxosuccinate (R01652). Non-enzymatic.

Reaction sequence 10
1. (R)-Mevalonate <=> Mevalonyl-CoA (R13751). Catalysed by mevalonyl-CoA ligase: M419DRAFT_87214.
2. Mevalonyl-CoA => Anhydromevalonyl-CoA. Mevalonyl-CoA <=> Anhydromevalonyl-CoA + H2O (R13752). Catalysed by mevalonyl-CoA hydratase: M419DRAFT_90126.
3. New starting compound: L-Ornithine => N5-Hydroxy-L-ornithine. L-Ornithine + NADH + H+ + Oxygen <=> N5-Hydroxy-L-ornithine + NAD+ + H2O (R10790, EC 1.14.13.196). Catalysed by L-ornithine N5-monooxygenase: M419DRAFT_39390. Alternatively: L-Ornithine + NADPH + H+ + Oxygen <=> N5-Hydroxy-L-ornithine + NADP+ + H2O (R10789, EC 1.14.13.195, 1.14.13.196). Catalysed by L-ornithine N5-monooxygenase: M419DRAFT_39390.
4. Anhydromevalonyl-CoA + N5-Hydroxy-L-ornithine => N5-Anhydromevalonyl-N5-hydroxy-L-ornithine. N5-Hydroxy-L-ornithine + Anhydromevalonyl-CoA <=> N5-Anhydromevalonyl-N5-hydroxy-L-ornithine + CoA (R13753, EC 2.3.1.-). Catalysed by N5-hydroxy-L-ornithine N5-transacylase: M419DRAFT_115513, M419DRAFT_37894.
5. N5-Anhydromevalonyl-N5-hydroxy-L-ornithine => Fusarinine C. 3 N5-Anhydromevalonyl-N5-hydroxy-L-ornithine <=> Fusarinine C (R13754). Catalysed by fusarinine C synthase: M419DRAFT_11162, M419DRAFT_12230.

Reaction sequence 11
1. Chorismate <=> Prephenate (R01715, EC 5.4.99.5). Catalysed by chorismate mutase: M419DRAFT_23622.
2. Prephenate <=> Phenylpyruvate. Prephenate <=> Phenylpyruvate + H2O + CO2 (R01373, EC 4.2.1.51). Catalysed by prephenate dehydratase: M419DRAFT_101454.
3. Phenylpyruvate <=> L-Phenylalanine. L-Phenylalanine + 2-Oxoglutarate <=> Phenylpyruvate + L-Glutamate (R00694, EC 2.6.1.1, 2.6.1.5, 2.6.1.57, 2.6.1.9). Catalysed by histidinol-phosphate aminotransferase: M419DRAFT_95336; aromatic amino acid aminotransferase I / 2-aminoadipate transaminase: M419DRAFT_7300, M419DRAFT_99227; aspartate aminotransferase, cytoplasmic: M419DRAFT_135904; aspartate aminotransferase, mitochondrial: M419DRAFT_114383.

Reaction sequence 12
1. Dimethylallyl diphosphate + Isopentenyl diphosphate <=> Geranyl diphosphate. Dimethylallyl diphosphate + Isopentenyl diphosphate <=> Diphosphate + Geranyl diphosphate (R01658, EC 2.5.1.1). Catalysed by farnesyl diphosphate synthase: M419DRAFT_99943; geranylgeranyl diphosphate synthase, type III: M419DRAFT_133150.
2. Geranyl diphosphate + Isopentenyl diphosphate <=> trans,trans-Farnesyl diphosphate. Geranyl diphosphate + Isopentenyl diphosphate <=> Diphosphate + trans,trans-Farnesyl diphosphate (R02003, EC 2.5.1.10). Catalysed by farnesyl diphosphate synthase: M419DRAFT_99943; geranylgeranyl diphosphate synthase, type III: M419DRAFT_133150.
3. trans,trans-Farnesyl diphosphate + Isopentenyl diphosphate <=> Geranylgeranyl diphosphate. trans,trans-Farnesyl diphosphate + Isopentenyl diphosphate <=> Diphosphate + Geranylgeranyl diphosphate (R02061, EC 2.5.1.29). Catalysed by geranylgeranyl diphosphate synthase, type III: M419DRAFT_133150.

Reaction sequence 13
1. L-Ornithine => N5-Hydroxy-L-ornithine. Reaction R10789 (M419DRAFT_39390), as in step 3 of reaction sequence 10.
2. N5-Hydroxy-L-ornithine => N5-Acetyl-N5-hydroxy-L-ornithine. N5-Hydroxy-L-ornithine + Acetyl-CoA <=> N5-Acetyl-N5-hydroxy-L-ornithine + CoA (R13749, EC 2.3.1.-). Catalysed by N5-hydroxyornithine acetyltransferase: M419DRAFT_10686.
3. N5-Acetyl-N5-hydroxy-L-ornithine => Ferricrocin. 3 N5-Acetyl-N5-hydroxy-L-ornithine + 2 Glycine + L-Serine <=> Ferricrocin (R13750). Catalysed by ferricrocin synthase: M419DRAFT_91563.

Reaction sequence 14 (genes listed for only part of it)
1. L-Glutamate <=> L-Glutamyl-tRNA(Glu). tRNA(Glu) + L-Glutamate + ATP <=> L-Glutamyl-tRNA(Glu) + Diphosphate + AMP (R05578, EC 6.1.1.17). Catalysed by glutamyl-tRNA synthetase: M419DRAFT_109470, M419DRAFT_128253.
2. L-Glutamyl-tRNA(Glu) <=> (S)-4-Amino-5-oxopentanoate. Reaction R04109. No gene is listed for this step.
3. (S)-4-Amino-5-oxopentanoate <=> 5-Aminolevulinate. 5-Aminolevulinate <=> (S)-4-Amino-5-oxopentanoate (R02272, EC 5.4.3.8). Catalysed by glutamate-1-semialdehyde 2,1-aminomutase: M419DRAFT_111892.
4. 5-Aminolevulinate <=> Porphobilinogen. Reaction R00036 (M419DRAFT_101635), as in step 2 of reaction sequence 4.
5. Porphobilinogen <=> Hydroxymethylbilane. Reaction R00084 (M419DRAFT_128965, M419DRAFT_133213), as in step 3 of reaction sequence 4.
6. Hydroxymethylbilane <=> Uroporphyrinogen III. Reaction R03165 (M419DRAFT_77750), as in step 4 of reaction sequence 4.
7. Uroporphyrinogen III <=> Coproporphyrinogen III. Reaction R03197 (M419DRAFT_80225), as in step 5 of reaction sequence 4.
8. Coproporphyrinogen III <=> Protoporphyrinogen IX. Reaction R03220 (M419DRAFT_102759), as in step 6 of reaction sequence 4.
9. Protoporphyrinogen IX <=> Protoporphyrin. Reaction R03222 (M419DRAFT_137307), as in step 7 of reaction sequence 4.
10. Protoporphyrin <=> Heme. Reaction R00310 (M419DRAFT_141244), as in step 8 of reaction sequence 4.

Reaction sequence 15 (genes listed for only part of it)
1. D-Ribulose 1,5-bisphosphate <=> 2-Phosphoglycolate + 3-Phospho-D-glycerate. Reaction R03140. No gene is listed for this step.
2. 2-Phosphoglycolate <=> Glycolate. Reaction R01334. No gene is listed for this step.
3. Glycolate + Oxygen <=> Glyoxylate + Hydrogen peroxide. Reaction R00475. No gene is listed for this step.
4. Hydrogen peroxide <=> Oxygen. 2 Hydrogen peroxide <=> Oxygen + 2 H2O (R00009, EC 1.11.1.6). Catalysed by catalase: M419DRAFT_111076, M419DRAFT_13147, M419DRAFT_24060, M419DRAFT_34795, M419DRAFT_37947, M419DRAFT_39633, M419DRAFT_70058.
5. From the product of step 3: Glyoxylate + L-Glutamate <=> 2-Oxoglutarate + Glycine. Glycine + 2-Oxoglutarate <=> Glyoxylate + L-Glutamate (R00372, EC 2.6.1.44). Catalysed by alanine-glyoxylate transaminase / serine-glyoxylate transaminase / serine-pyruvate transaminase: M419DRAFT_137478.
  Alternative to step 5: Glyoxylate => Glycine. L-Alanine + Glyoxylate <=> Pyruvate + Glycine (R00369, EC 2.6.1.44). Catalysed by alanine-glyoxylate transaminase / serine-glyoxylate transaminase / serine-pyruvate transaminase: M419DRAFT_137478.
6. Glycine <=> L-Serine. 5,10-Methylenetetrahydrofolate + Glycine + H2O <=> Tetrahydrofolate + L-Serine (R00945, EC 2.1.2.1). Catalysed by glycine hydroxymethyltransferase: M419DRAFT_123962, M419DRAFT_98251.
7. L-Serine + Glyoxylate <=> Hydroxypyruvate + Glycine (R00588, EC 2.6.1.45). Catalysed by alanine-glyoxylate transaminase / serine-glyoxylate transaminase / serine-pyruvate transaminase: M419DRAFT_137478.
8. Hydroxypyruvate <=> D-Glycerate. D-Glycerate + NAD+ <=> Hydroxypyruvate + NADH + H+ (R01388, EC 1.1.1.26). Catalysed by glyoxylate reductase: M419DRAFT_86458.
9. D-Glycerate <=> 3-Phospho-D-glycerate. ATP + D-Glycerate <=> ADP + 3-Phospho-D-glycerate (R01514, EC 2.7.1.31). Catalysed by D-glycerate 3-kinase: M419DRAFT_72132.
10. From the product of step 7: Glycine <=> Ammonia. Glycine + Tetrahydrofolate + NAD+ <=> 5,10-Methylenetetrahydrofolate + Ammonia + CO2 + NADH + H+ (R01221, EC 1.4.1.27). Catalysed by glycine cleavage system P protein (glycine dehydrogenase): M419DRAFT_103180; dihydrolipoyl dehydrogenase: M419DRAFT_78299; glycine cleavage system T protein (aminomethyltransferase): M419DRAFT_25362; glycine cleavage system H protein: M419DRAFT_97750.

Reaction sequence 16 (genes listed for only part of it)
1. L-Glutamyl-tRNA(Glu) <=> (S)-4-Amino-5-oxopentanoate. Reaction R04109. No gene is listed for this step.
2. (S)-4-Amino-5-oxopentanoate <=> 5-Aminolevulinate. Reaction R02272 (M419DRAFT_111892), as in step 3 of reaction sequence 14.
3. 5-Aminolevulinate <=> Porphobilinogen. Reaction R00036 (M419DRAFT_101635), as in step 2 of reaction sequence 4.
4. Porphobilinogen <=> Hydroxymethylbilane. Reaction R00084 (M419DRAFT_128965, M419DRAFT_133213), as in step 3 of reaction sequence 4.
5. Hydroxymethylbilane <=> Uroporphyrinogen III. Reaction R03165 (M419DRAFT_77750), as in step 4 of reaction sequence 4.
6. Uroporphyrinogen III <=> Precorrin 2. 2 S-Adenosyl-L-methionine + Uroporphyrinogen III <=> 2 S-Adenosyl-L-homocysteine + Precorrin 2 (R03194, EC 2.1.1.107). Catalysed by uroporphyrin-III C-methyltransferase: M419DRAFT_10027.
7. Precorrin 2 <=> Sirohydrochlorin. Precorrin 2 + NAD+ <=> Sirohydrochlorin + NADH + H+ (R03947, EC 1.3.1.76). Catalysed by precorrin-2 dehydrogenase / sirohydrochlorin ferrochelatase: M419DRAFT_32006.
8. Sirohydrochlorin <=> Siroheme. Siroheme + 2 H+ <=> Fe2+ + Sirohydrochlorin (R02864, EC 4.99.1.4). Catalysed by precorrin-2 dehydrogenase / sirohydrochlorin ferrochelatase: M419DRAFT_32006.

Reaction sequence 17 (genes listed for only part of it)
1. GTP <=> 2,5-Diamino-6-(5-phospho-D-ribosylamino)pyrimidin-4(3H)-one. GTP + 4 H2O <=> Formate + 2,5-Diamino-6-(5-phospho-D-ribosylamino)pyrimidin-4(3H)-one + 2 Orthophosphate (R00425, EC 3.5.4.25). Catalysed by GTP cyclohydrolase II: M419DRAFT_103697.
2. 2,5-Diamino-6-(5-phospho-D-ribosylamino)pyrimidin-4(3H)-one <=> 5-Amino-6-(5'-phosphoribosylamino)uracil. Reaction R03459. No gene is listed for this step.
3. 5-Amino-6-(5'-phosphoribosylamino)uracil <=> 5-Amino-6-(5'-phospho-D-ribitylamino)uracil. Reaction R03458. No gene is listed for this step.
4. 5-Amino-6-(5'-phospho-D-ribitylamino)uracil <=> 5-Amino-6-(1-D-ribitylamino)uracil. Reaction R07280. No gene is listed for this step.
5. New starting compound: D-Ribulose 5-phosphate <=> L-3,4-Dihydroxybutan-2-one 4-phosphate. D-Ribulose 5-phosphate <=> L-3,4-Dihydroxybutan-2-one 4-phosphate + Formate (R07281, EC 4.1.99.12). Catalysed by 3,4-dihydroxy 2-butanone 4-phosphate synthase: M419DRAFT_89028.
6. 5-Amino-6-(1-D-ribitylamino)uracil + L-3,4-Dihydroxybutan-2-one 4-phosphate <=> 6,7-Dimethyl-8-(D-ribityl)lumazine. 5-Amino-6-(1-D-ribitylamino)uracil + L-3,4-Dihydroxybutan-2-one 4-phosphate <=> 6,7-Dimethyl-8-(D-ribityl)lumazine + 2 H2O + Orthophosphate (R04457, EC 2.5.1.78). Catalysed by 6,7-dimethyl-8-ribityllumazine synthase: M419DRAFT_81425.
7. 6,7-Dimethyl-8-(D-ribityl)lumazine <=> Riboflavin. 2 6,7-Dimethyl-8-(D-ribityl)lumazine <=> Riboflavin + 5-Amino-6-(1-D-ribitylamino)uracil (R00066, EC 2.5.1.9). Catalysed by riboflavin synthase: M419DRAFT_133072.
8. Riboflavin <=> FMN. ATP + Riboflavin <=> ADP + FMN (R00549, EC 2.7.1.26). Catalysed by riboflavin kinase: M419DRAFT_36674.
9. FMN <=> FAD. ATP + FMN <=> Diphosphate + FAD (R00161, EC 2.7.7.2). Catalysed by FAD synthetase: M419DRAFT_81417.

Reaction sequence 18 (genes listed for only part of it)
1. Acetyl-CoA <=> Acetoacetyl-CoA. 2 Acetyl-CoA <=> CoA + Acetoacetyl-CoA (R00238, EC 2.3.1.16, 2.3.1.9). Catalysed by acetyl-CoA C-acetyltransferase: M419DRAFT_25472, M419DRAFT_95607; acetyl-CoA acyltransferase 1: M419DRAFT_124947, M419DRAFT_140470, M419DRAFT_77793.
2. Acetoacetyl-CoA + Acetyl-CoA <=> (S)-3-Hydroxy-3-methylglutaryl-CoA. (S)-3-Hydroxy-3-methylglutaryl-CoA + CoA <=> Acetyl-CoA + H2O + Acetoacetyl-CoA (R01978, EC 2.3.3.10). Catalysed by hydroxymethylglutaryl-CoA synthase: M419DRAFT_96123.
3. (S)-3-Hydroxy-3-methylglutaryl-CoA <=> (R)-Mevalonate. (R)-Mevalonate + CoA + 2 NADP+ <=> (S)-3-Hydroxy-3-methylglutaryl-CoA + 2 NADPH + 2 H+ (R02082, EC 1.1.1.34). Catalysed by hydroxymethylglutaryl-CoA reductase (NADPH): M419DRAFT_94495.
4. (R)-Mevalonate <=> (R)-5-Phosphomevalonate. ATP + (R)-Mevalonate <=> ADP + (R)-5-Phosphomevalonate (R02245, EC 2.7.1.36). Catalysed by mevalonate kinase: M419DRAFT_109578.
5. (R)-5-Phosphomevalonate <=> (R)-5-Diphosphomevalonate. Reaction R03245. No gene is listed for this step.
6. (R)-5-Diphosphomevalonate <=> Isopentenyl diphosphate. ATP + (R)-5-Diphosphomevalonate <=> ADP + Orthophosphate + Isopentenyl diphosphate + CO2 (R01121, EC 4.1.1.33). Catalysed by diphosphomevalonate decarboxylase: M419DRAFT_101957.
7. Isopentenyl diphosphate <=> Dimethylallyl diphosphate (R01123, EC 5.3.3.2). Catalysed by isopentenyl-diphosphate Delta-isomerase: M419DRAFT_140187.

Reaction sequence 19
1. L-Valine <=> 3-Methyl-2-oxobutanoic acid. Reaction R01214 (M419DRAFT_108042, M419DRAFT_115285, M419DRAFT_96506), as in step 5 of reaction sequence 2.
2. 3-Methyl-2-oxobutanoic acid <=> 2-Dehydropantoate. 5,10-Methylenetetrahydrofolate + 3-Methyl-2-oxobutanoic acid + H2O <=> Tetrahydrofolate + 2-Dehydropantoate (R01226, EC 2.1.2.11). Catalysed by 3-methyl-2-oxobutanoate hydroxymethyltransferase: M419DRAFT_137966.
3. 2-Dehydropantoate <=> (R)-Pantoate. (R)-Pantoate + NADP+ <=> 2-Dehydropantoate + NADPH + H+ (R02472, EC 1.1.1.169). Catalysed by 2-dehydropantoate 2-reductase: M419DRAFT_130666.
4. New starting compound: L-Aspartate <=> beta-Alanine. L-Aspartate <=> beta-Alanine + CO2 (R00489, EC 4.1.1.15). Catalysed by glutamate decarboxylase: M419DRAFT_109920, M419DRAFT_99110.
5. (R)-Pantoate + beta-Alanine <=> Pantothenate. ATP + (R)-Pantoate + beta-Alanine <=> AMP + Diphosphate + Pantothenate (R02473, EC 6.3.2.1). Catalysed by pantoate--beta-alanine ligase: M419DRAFT_106003.

Reaction sequence 20
1. Ammonia <=> L-Glutamine. ATP + L-Glutamate + Ammonia <=> ADP + Orthophosphate + L-Glutamine (R00253, EC 6.3.1.2). Catalysed by glutamine synthetase: M419DRAFT_101940, M419DRAFT_102468.
2. L-Glutamine <=> Carbamoyl phosphate. 2 ATP + L-Glutamine + HCO3- + H2O <=> 2 ADP + Orthophosphate + L-Glutamate + Carbamoyl phosphate (R00575, EC 6.3.5.5). Catalysed by carbamoyl-phosphate synthase large subunit: M419DRAFT_141719; carbamoyl-phosphate synthase small subunit: M419DRAFT_79395; carbamoyl-phosphate synthase / aspartate carbamoyltransferase: M419DRAFT_5640.

The pathway described above: Biosynthesis of secondary metabolites - Trichoderma reesei RUT C-30
KEGG pathway trr01110
Class: Pathway map
